Organism: Bos taurus
Category: Metabolite Pathway / Metabolic
Propagated by homology from SMP0035291

Reactions among these elements:
1. Dihydroxyacetone phosphate + NADH => Glycerol 3-phosphate + NAD; catalyst: Glycerol-3-phosphate dehydrogenase [NAD(+)], cytoplasmic (GPD1)
2. Eicosapentaenoyl-CoA + Glycerol 3-phosphate => Coenzyme A + LysoPA(20:5(5Z,8Z,11Z,14Z,17Z)/0:0); catalyst: Glycerol-3-phosphate acyltransferase (GNPAT)
3. LysoPA(20:5(5Z,8Z,11Z,14Z,17Z)/0:0) + Eicosadienoyl-CoA => Coenzyme A + PA(20:5(5Z,8Z,11Z,14Z,17Z)/20:2(11Z,14Z)); catalyst: 1-Acyl-sn-glycerol-3-phosphate acyltransferase
4. PA(20:5(5Z,8Z,11Z,14Z,17Z)/20:2(11Z,14Z)) + Water => DG(20:5(5Z,8Z,11Z,14Z,17Z)/20:2(11Z,14Z)/0:0) + Phosphate; catalyst: Phosphatidate phosphatase
5. DG(20:5(5Z,8Z,11Z,14Z,17Z)/20:2(11Z,14Z)/0:0) + Eicosapentaenoyl-CoA => TG(20:5(5Z,8Z,11Z,14Z,17Z)/20:2(11Z,14Z)/20:5(5Z,8Z,11Z,14Z,17Z)) + Coenzyme A; catalyst: Diacylglycerol O-acyltransferase

Proteins:
Glycerol-3-phosphate dehydrogenase [NAD(+)], cytoplasmic (GPD1, Q5EA88)

Metabolites:
Coenzyme A; DG(20:5(5Z,8Z,11Z,14Z,17Z)/20:2(11Z,14Z)/0:0); Dihydroxyacetone phosphate; Eicosadienoyl-CoA; Eicosapentaenoyl-CoA; Glycerol 3-phosphate; Hydrogen Ion; LysoPA(20:5(5Z,8Z,11Z,14Z,17Z)/0:0); NAD; NADH; PA(20:5(5Z,8Z,11Z,14Z,17Z)/20:2(11Z,14Z)); Phosphate; TG(20:5(5Z,8Z,11Z,14Z,17Z)/20:2(11Z,14Z)/20:5(5Z,8Z,11Z,14Z,17Z)); Water

Description:
A triglyceride (TG, triacylglycerol, TAG, or triacylglyceride) is an ester derived from glycerol and three fatty acids. Triglycerides are the main constituents of body fat in humans and other animals, as well as vegetable fat. They are also present in the blood to enable the bidirectional transference of adipose fat and blood glucose from the liver, and are a major component of human skin oils. (Wikipedia) De novo biosynthesis of triglycerides is also known as the phosphatidic acid pathway, and it is mainly associated with the liver and adipose tissue. All membrane-localized enzymes are coloured dark green in the image. First, dihydroxyacetone phosphate (or glycerone phosphate) from glycolysis is used by the cytosolic enzyme glycerol-3-phosphate dehydrogenase [NAD(+)] to synthesize sn-glycerol 3-phosphate. Second, the mitochondrial outer membrane enzyme glycerol-3-phosphate acyltransferase esterifies an acyl-group to the sn-1 position of sn-glycerol 3-phosphate to form 1-acyl-sn-glycerol 3-phosphate (lysophosphatidic acid or LPA). The next three steps are localized to the endoplasmic reticulum membrane. The enzyme 1-acyl-sn-glycerol-3-phosphate acyltransferase converts LPA into phosphatidic acid (1,2-diacyl-sn-glycerol 3-phosphate) by esterifying an acyl-group to the sn-2 position of the glycerol backbone. Next, magnesium-dependent phosphatidate phosphatase catalyzes the conversion of phosphatidic acid into diacylglycerol. Last, the enzyme diacylglycerol O-acyltransferase synthesizes triacylglycerol from diacylglycerol and a fatty acyl-CoA.

References:
PMID 16305752, PMID 16276094, PMID 11860120, PMID 19393038, PMID 11827942, PMID 12077321

Pathway: De Novo Triacylglycerol Biosynthesis TG(20:5(5Z,8Z,11Z,14Z,17Z)/20:2(11Z,14Z)/20:5(5Z,8Z,11Z,14Z,17Z)) (SMP0160800)